A KEGG organism pathway
Organism: Alicyclobacillus fastidiosus (Prokaryotes > Bacteria > Bacilli > Alicyclobacillus)
Derived from the reference map by orthology, which does not show that the pathway is active here.

Reaction sequence 1 (genes listed for only part of it):
1. Catechol => 2-Hydroxymuconate semialdehyde. Reaction R00816. No gene is listed for this step.
2. 2-Hydroxymuconate semialdehyde => 2-Hydroxymuconate. 2-Hydroxymuconate semialdehyde + NAD+ + H2O <=> 2-Hydroxymuconate + NADH + H+ (R02762, EC 1.2.1.85). Catalysed by aminomuconate-semialdehyde/2-hydroxymuconate-6-semialdehyde dehydrogenase: NZD89_10095.
3. 2-Hydroxymuconate <=> gamma-Oxalocrotonate (R03966, EC 5.3.2.6). Catalysed by 4-oxalocrotonate tautomerase: NZD89_10120.
4. gamma-Oxalocrotonate => 2-Hydroxy-2,4-pentadienoate. gamma-Oxalocrotonate <=> 2-Hydroxy-2,4-pentadienoate + CO2 (R02602, EC 4.1.1.77). Catalysed by 2-oxo-3-hexenedioate decarboxylase: NZD89_10115.
5. 2-Hydroxy-2,4-pentadienoate => 4-Hydroxy-2-oxopentanoate. 2-Hydroxy-2,4-pentadienoate + H2O <=> 4-Hydroxy-2-oxopentanoate (R02601, EC 4.2.1.80). Catalysed by 2-oxopent-4-enoate/cis-2-oxohex-4-enoate hydratase: NZD89_10100.
6. 4-Hydroxy-2-oxopentanoate => Pyruvate + Acetaldehyde. Acetaldehyde + Pyruvate <=> 4-Hydroxy-2-oxopentanoate (R00750, EC 4.1.3.39). Catalysed by 4-hydroxy-2-oxovalerate/4-hydroxy-2-oxohexanoate aldolase: dmpG (NZD89_10110).
7. Acetaldehyde => Acetyl-CoA. Acetaldehyde + CoA + NAD+ <=> Acetyl-CoA + NADH + H+ (R00228, EC 1.2.1.10). Catalysed by acetaldehyde dehydrogenase: NZD89_10105.
8. New starting compound: 4-Methylcatechol => 2-Hydroxy-5-methyl-cis,cis-muconic semialdehyde. Reaction R05295. No gene is listed for this step.
9. 2-Hydroxy-5-methyl-cis,cis-muconic semialdehyde => 2-Hydroxy-5-methyl-cis,cis-muconate. 2-Hydroxy-5-methyl-cis,cis-muconic semialdehyde + NAD+ + H2O <=> 2-Hydroxy-5-methyl-cis,cis-muconate + NADH + H+ (R05353, EC 1.2.1.85). Catalysed by aminomuconate-semialdehyde/2-hydroxymuconate-6-semialdehyde dehydrogenase: NZD89_10095.
10. 2-Hydroxy-5-methyl-cis,cis-muconate <=> 2-Oxo-5-methyl-cis-muconate (R05389, EC 5.3.2.6). Catalysed by 4-oxalocrotonate tautomerase: NZD89_10120.
11. 2-Oxo-5-methyl-cis-muconate => 2-Hydroxy-cis-hex-2,4-dienoate. 2-Oxo-5-methyl-cis-muconate <=> 2-Hydroxy-cis-hex-2,4-dienoate + CO2 (R05374, EC 4.1.1.77). Catalysed by 2-oxo-3-hexenedioate decarboxylase: NZD89_10115.
12. 2-Hydroxy-cis-hex-2,4-dienoate => 4-Hydroxy-2-oxohexanoic acid. 2-Hydroxy-cis-hex-2,4-dienoate + H2O <=> 4-Hydroxy-2-oxohexanoic acid (R05864, EC 4.2.1.132). Catalysed by 2-oxopent-4-enoate/cis-2-oxohex-4-enoate hydratase: NZD89_10100.
13. 4-Hydroxy-2-oxohexanoic acid => Pyruvate + Propanal. Propanal + Pyruvate <=> 4-Hydroxy-2-oxohexanoic acid (R05298, EC 4.1.3.43). Catalysed by 4-hydroxy-2-oxovalerate/4-hydroxy-2-oxohexanoate aldolase: dmpG.
14. Propanal => Propanoyl-CoA. Reaction R09097. No gene is listed for this step.

Further reactions:
* Carbazole => 2'-Aminobiphenyl-2,3-diol. Carbazole + Oxygen + NADH + H+ <=> 2'-Aminobiphenyl-2,3-diol + NAD+ (R05414, EC 1.14.12.22). Catalysed by carbazole 1,9a-dioxygenase ferredoxin component: NZD89_21475.
* Carbazole => 2'-Aminobiphenyl-2,3-diol. Carbazole + NADPH + H+ + Oxygen <=> 2'-Aminobiphenyl-2,3-diol + NADP+ (R09512, EC 1.14.12.22). Catalysed by carbazole 1,9a-dioxygenase ferredoxin component: NZD89_21475.
* 2-Hydroxycyclohexane-1-carbonyl-CoA => 2-Oxocyclohexane-1-carbonyl-CoA. 2-Hydroxycyclohexane-1-carbonyl-CoA + NAD+ <=> 2-Oxocyclohexane-1-carbonyl-CoA + NADH + H+ (R05582, EC 1.1.1.-). Catalysed by 2-hydroxycyclohexanecarboxyl-CoA dehydrogenase: fabG (NZD89_19935).
* Phthalate => cis-4,5-Dihydroxycyclohexa-1(6),2-diene-1,2-dicarboxylate. Phthalate + Oxygen + NADH + H+ <=> cis-4,5-Dihydroxycyclohexa-1(6),2-diene-1,2-dicarboxylate + NAD+ (R03630, EC 1.14.12.7). Catalysed by phthalate 4,5-dioxygenase: NZD89_07155, NZD89_12800, NZD89_17980.
* 4-Hydroxybenzoate => 3,4-Dihydroxybenzoate. 4-Hydroxybenzoate + Oxygen + NADPH + H+ <=> 3,4-Dihydroxybenzoate + NADP+ + H2O (R01298, EC 1.14.13.2). Catalysed by p-hydroxybenzoate 3-monooxygenase: NZD89_10080.
* Phenol => 4-Hydroxybenzoate. 4-Hydroxybenzoate <=> Phenol + CO2 (R01238, EC 4.1.1.61). Catalysed by vanillate/4-hydroxybenzoate decarboxylase subunit C: NZD89_12670, NZD89_16930; flavin prenyltransferase: NZD89_12660, NZD89_16940, NZD89_19800; vanillate/4-hydroxybenzoate decarboxylase subunit D: NZD89_04580, NZD89_12665, NZD89_16935.
* 1-Hydroxymethylnaphthalene => 1-Naphthaldehyde. 1-Hydroxymethylnaphthalene + NAD+ <=> 1-Naphthaldehyde + NADH + H+ (R06917, EC 1.1.1.1). Catalysed by alcohol dehydrogenase: NZD89_29125; S-(hydroxymethyl)glutathione dehydrogenase / alcohol dehydrogenase: NZD89_12745.
* (2-Naphthyl)methanol => 2-Naphthaldehyde. (2-Naphthyl)methanol + NAD+ <=> 2-Naphthaldehyde + NADH + H+ (R06927, EC 1.1.1.1). Catalysed by alcohol dehydrogenase: NZD89_29125; S-(hydroxymethyl)glutathione dehydrogenase / alcohol dehydrogenase: NZD89_12745.

Name of this pathway: Degradation of aromatic compounds - Alicyclobacillus fastidiosus
KEGG pathway afas01220
Class: Pathway map
